iCN718 strain model 470.1294: Starch and sucrose metabolism
Organism: Acinetobacter baumannii strain 470.1294
3 reactions and 2 genes.

1. Trehalose-6-phosphate hydrolase, EC 3.2.1.122, 3.2.1.93
   H2O + Alpha,alpha'-Trehalose 6-phosphate => D-Glucose 6-phosphate + D-Glucose  (cytosol)

2. Alpha,alpha-trehalose-phosphate synthase (UDP-forming), EC 2.4.1.15
   D-Glucose 6-phosphate + UDPglucose <=> H+ + Alpha,alpha'-Trehalose 6-phosphate + UDP C9H11N2O12P2  (cytosol)
   Genes: ABAYE3007

3. Trehalose-phosphatase, EC 3.1.3.12
   H2O + Alpha,alpha'-Trehalose 6-phosphate => Phosphate + Trehalose  (cytosol)
   Genes: ABAYE3006

Genes: ABAYE3007, ABAYE3006